NAD salvage pathway II (PNC IV cycle) in an organism or community that the file does not name
Subsystem of MAG9 (Sahak212/metabolic_models), a genome-scale metabolic model of an organism or community that the file does not name. It holds 6 reactions and 4 genes.

1. NAD+ phosphohydrolase, EC 3.6.1.23, 3.6.1.9, 3.6.1.19
   H2O + NAD → 2 H+ + AMP + Nicotinamide ribonucleotide  (cytosol)
   Genes: contig_64_pilon_pilon_341819_341064

2. ATP:nicotinamide-nucleotide adenylyltransferase, EC 2.7.7.18
   ATP + Nicotinamide ribonucleotide ⇌ PPi + NAD  (cytosol)
   Genes: scaffold_413_pilon_pilon_111716_111120

3. Nicotinamide-D-ribonucleotide amidohydrolase, EC 3.5.1.42
   H2O + Nicotinamide ribonucleotide → NH3 + Nicotinate ribonucleotide  (cytosol)
   Genes: contig_201_pilon_pilon_695492_696733

4. ATP:nicotinamide-nucleotide adenylyltransferase, EC 2.7.7.18
   ATP + Nicotinate ribonucleotide ⇌ PPi + Deamido-NAD  (cytosol)
   Genes: scaffold_413_pilon_pilon_111716_111120

5. deamido-NAD+:ammonia ligase (AMP-forming), EC 6.3.1.5
   NH3 + ATP + Deamido-NAD → PPi + 2 H+ + NAD + AMP  (cytosol)
   Genes: contig_201_pilon_pilon_1086525_1085827

6. Deamino-NAD+ nucleotidohydrolase, EC 3.6.1.23, 3.6.1.9, 3.6.1.19
   H2O + Deamido-NAD → 2 H+ + AMP + Nicotinate ribonucleotide  (cytosol)
   Genes: contig_64_pilon_pilon_341819_341064

Genes: contig_64_pilon_pilon_341819_341064, scaffold_413_pilon_pilon_111716_111120, contig_201_pilon_pilon_1086525_1085827, contig_201_pilon_pilon_695492_696733